S78_minglc_871_04-11-2021 (andreas-wagner-uzh/community-assembly-2022): Methane metabolism
Organism: an organism or community that the file does not name
8 reactions.
The model file names no subsystems; reactions are grouped by the subsystem or pathway that their identifiers have in BiGG, VMH, KEGG or MetaCyc, so a group may be only a fragment of its pathway.

1. rxn07849 (R08060)
   H2O + Formylmethanofuran -> for + Methanofuran  (cytosol)

2. hydrogen:N5,N10-methenyltetraydromethanopterin oxidoreductase (R04455)
   H2 + 5,10-Methenyltetrahydromethanopterin <-> H+ + 5,10-Methylenetetrahydromethanopterin  (cytosol)

3. D-Fructose-1,6-bisphosphate D-glyceraldehyde-3-phosphate-lyase (R01068)
   Glycerone-phosphate + Glyceraldehyde3-phosphate -> D-fructose-1,6-bisphosphate  (cytosol)

4. rxn07847 (R08058)
   Formaldehyde + H4MPT -> H2O + 5,10-Methylenetetrahydromethanopterin  (cytosol)

5. sulfopyruvate carboxy-lyase (R05774)
   3-Sulfopyruvate <-> CO2 + Sulfoacetaldehyde  (cytosol)

6. 5,10-Methenyltetrahydromethanopterin 10-hydrolase (decyclizing) (R03464)
   H2O + 5,10-Methenyltetrahydromethanopterin <-> H+ + 5-Formyl-H4MPT  (cytosol)

7. rxn03899 (R05623)
   NADH + O2 + H+ + tma -> H2O + NAD + tmao  (cytosol)

8. NADH:trimethylamine-N-oxide oxidoreductase (R02560)
   tmao + fadh2 -> H2O + FAD + tma  (cytosol)